One subsystem of Model Exported from COBRA Toolbox (emilpaulitz/PCM), a genome-scale metabolic model of an organism or community that the file does not name: 20 reactions.

- 0.1305 beta-Carotene + [PR010401] Chlorophyll_a + 0.3212 [PR010401] Chlorophyll_b + 0.1 (3Z)-Phytochromobilin + 0.0112 Zeaxanthin + 0.0112 Antheraxanthin + 0.1497 Lutein + 0.0596 neoxanthin + 0.0112 Violaxanthin + 0.1 epsilon-Carotene + 0.1 7,8-Dihydro-beta-carotene → Pigments in the chloroplast. PigmentPool (biomass), no gene assigned.
- 5 H2O, water + 10 Adenosine 5-triphosphate + 6 NADPH + 2.5 O2, oxygen + Glucose + 5 H+, proton + Lipid + NAD+ + Nucleotides lump metabolite + Secondary metabolites and precursors prod. in chloroplast + Pigments + Proteins + Starch, X+5 glucose units → 5 NADP+ + 10 Adenosine 5-diphosphate + 10 Orthophosphate in the chloroplast. BiomassRxn (biomass), no gene assigned.
- 0.301 L-Alanyl-tRNA + 0.225 L-Lysyl-tRNA + 0.377 L-Leucyl-tRNA + 0.262 L-Arginyl-tRNA(Arg) + 0.147 Glutaminyl-tRNA + 0.267 Glycyl-tRNA(Gly) + 0.094 L-Methionyl-tRNA + 0.341 L-Seryl-tRNA(Ser) + 0.257 L-Valyl-tRNA(Val) + 0.122 L-Prolyl-tRNA(Pro) + 0.105 L-Tyrosyl-tRNA(Tyr) + 0.209 L-Aspartyl-tRNA(Asp) + 0.252 L-Glutamyl-tRNA(Glu) + 0.094 L-Histidyl-tRNA(His) + 0.192 L-Threonyl-tRNA(Thr) + 0.073 L-Cysteinyl-tRNA(Cys) + 0.194 L-Isoleucyl-tRNA(Ile) + 0.162 L-Asparaginyl-tRNA(Asn) + 0.156 L-Phenylalanyl-tRNA(Phe) + 0.502 L-Tryptophanyl-tRNA(Trp) → 0.105 tRNA(Tyr) + 0.301 tRNA(Ala) + 0.262 tRNA(Arg) + 0.162 tRNA(Asn) + 0.209 tRNA(Asp) + 0.073 tRNA(Cys) + 0.147 tRNA(Gln) + 0.267 tRNA(Gly) + 0.094 tRNA(His) + 0.194 tRNA(Ile) + 0.377 tRNA(Leu) + 0.225 tRNA(Lys) + 0.094 tRNA(Met) + 0.156 tRNA(Phe) + 0.122 tRNA(Pro) + 0.341 tRNA(Ser) + 0.192 tRNA(Thr) + 0.502 tRNA(Trp) + 0.257 tRNA(Val) + Proteins + 0.252 tRNA(Glu) in the chloroplast. ProteinPool (biomass), no gene assigned.
- H2O, water + Adenosine 5-triphosphate + 0.448197 prot_standard → Adenosine 5-monophosphate + Diphosphate, Pyrophosphate + H+, proton in the chloroplast. ATP pyrophosphohydrolase (EC 3.1.4.1, 3.6.1.8, 3.6.1.9), no gene assigned.
- NADPH + NAD+ + 0.448197 prot_standard → NADH + NADP+ in the chloroplast. NADPH:NAD+ oxidoreductase (EC 1.6.1.1, 1.6.1.2, 1.6.1.3), no gene assigned.
- NADH + NADP+ + 0.448197 prot_standard → NADPH + NAD+ in the chloroplast. NADPH:NAD+ oxidoreductase (reversible) (EC 1.6.1.1, 1.6.1.2, 1.6.1.3), no gene assigned.
- Glucose + 0.448197 prot_standard → alpha-D-Glucose in the chloroplast. Convert general glucose to alpha-glucose, no gene assigned.
- Glucose + 0.448197 prot_standard → beta-D-Glucose in the chloroplast. Convert general glucose to beta-glucose, no gene assigned.
- Pyridoxal phosphate + Pyridoxal + Pyridoxine + Pyridoxamine + Pyridoxine phosphate + Pyridoxamine phosphate → B6 vitamers in the chloroplast. Pool for B6 vitamers, no gene assigned.
- B6 vitamers → Pyridoxal phosphate + Pyridoxal + Pyridoxine + Pyridoxamine + Pyridoxine phosphate + Pyridoxamine phosphate in the chloroplast. Pool for B6 vitamers (reversible), no gene assigned.
- B6 vitamers [chloroplast] + 0.1 FAD; Flavin adenine dinucleotide [chloroplast] + 0.1 Glutathione [chloroplast] + 0.1 FMN; Riboflavin-5-phosphate [chloroplast] + 0.1 5,6,7,8-Tetrahydrofolate [chloroplast] + 0.1 Riboflavin [cytosol] + 0.1 Geranyl_diphosphate [chloroplast] + 0.1 Geranylgeranyl_diphosphate [chloroplast] + 0.1 4-Aminobenzoate; p-ABA [cytosol] + 0.1 Isochorismate [cytosol] + 0.1 Thiamin monophosphate [chloroplast] + 0.1 Phylloquinone [chloroplast] + 0.1 alpha-Tocopherol [cytosol] + 0.1 Tetrahydropteroyltri-L-glutamate [chloroplast] + 0.1 S-Sulfo-L-cysteine [chloroplast] + 0.1 ent-Kaurene [cytosol] + 0.1 Strigol [cytosol] + 0.1 Plastoquinone-9 [chloroplast] + 0.1 Xanthoxin [cytosol] + 0.1 trans-Zeatin riboside [cytosol] + 0.1 Isoprene [chloroplast] + 0.1 Melatonin precursor export pseudo metabolite [chloroplast] → Secondary metabolites and precursors prod. in chloroplast [chloroplast]. precursorPool (biomass), no gene assigned.
- Secondary metabolites and precursors prod. in chloroplast [chloroplast] → B6 vitamers [chloroplast] + 0.1 FAD; Flavin adenine dinucleotide [chloroplast] + 0.1 Glutathione [chloroplast] + 0.1 FMN; Riboflavin-5-phosphate [chloroplast] + 0.1 5,6,7,8-Tetrahydrofolate [chloroplast] + 0.1 Riboflavin [cytosol] + 0.1 Geranyl_diphosphate [chloroplast] + 0.1 Geranylgeranyl_diphosphate [chloroplast] + 0.1 4-Aminobenzoate; p-ABA [cytosol] + 0.1 Isochorismate [cytosol] + 0.1 Thiamin monophosphate [chloroplast] + 0.1 Phylloquinone [chloroplast] + 0.1 alpha-Tocopherol [cytosol] + 0.1 Tetrahydropteroyltri-L-glutamate [chloroplast] + 0.1 S-Sulfo-L-cysteine [chloroplast] + 0.1 ent-Kaurene [cytosol] + 0.1 Strigol [cytosol] + 0.1 Plastoquinone-9 [chloroplast] + 0.1 Xanthoxin [cytosol] + 0.1 trans-Zeatin riboside [cytosol] + 0.1 Isoprene [chloroplast] + 0.1 Melatonin precursor export pseudo metabolite [chloroplast]. precursorPool (biomass) (reversible), no gene assigned.
- 0.31 dATP + 0.18 dGTP + 0.19 dCTP + 0.16 dTTP + 0.16 dUTP → Nucleotides lump metabolite in the chloroplast. nucelotidePool (biomass), no gene assigned.
- Nucleotides lump metabolite → 0.31 dATP + 0.18 dGTP + 0.19 dCTP + 0.16 dTTP + 0.16 dUTP in the chloroplast. nucelotidePool (biomass) (reversible), no gene assigned.
- Magnesium_cation [cytosol] → Magnesium_cation [chloroplast]. Magnesium Exchange, no gene assigned.
- Magnesium_cation [chloroplast] → Magnesium_cation [cytosol]. Magnesium Exchange (reversible), no gene assigned.
Boundary reactions, chloroplast, leaves the system: H2O, water; H+, proton; beta-Ionone; (2E,4E,6E)-7-Hydroxy-4-methylhepta-2,4,6-trienal.

Subsystem: pseudo reaction